Microbial metabolism in diverse environments - Qipengyuania rhodophyticola
KEGG pathway qip01120
Organism: Qipengyuania rhodophyticola (Prokaryotes > Bacteria > Alphaproteobacteria > Qipengyuania)
The steps and any description are KEGG's general ones. This genome's genes are matched to them by orthology.
Only part of this genome's gene assignments is listed here.
Class: Pathway map

Reactions
  Acetyl-CoA <=> Malonyl-CoA. ATP + Acetyl-CoA + HCO3- <=> ADP + Orthophosphate + Malonyl-CoA (R00742, EC 6.4.1.2). Catalysed by acetyl-CoA carboxylase, biotin carboxylase subunit: accC (ACFCXQ_08770).
  (R)-Methylmalonyl-CoA <=> Succinyl-CoA (R00833, EC 5.4.99.2). Catalysed by methylmalonyl-CoA mutase: scpA (ACFCXQ_09455).
  Succinate <=> Succinyl-CoA. ATP + Succinate + CoA <=> ADP + Orthophosphate + Succinyl-CoA (R00405, EC 6.2.1.5). Catalysed by succinyl-CoA synthetase alpha subunit: sucD (ACFCXQ_12230); succinyl-CoA synthetase beta subunit: sucC (ACFCXQ_02800).
  Acetate <=> Acetyl-CoA. ATP + Acetate + CoA <=> AMP + Diphosphate + Acetyl-CoA (R00235, EC 6.2.1.1). Catalysed by acetyl-CoA synthetase: acs (ACFCXQ_02015).
  Sulfate <=> Adenylyl sulfate. ATP + Sulfate <=> Diphosphate + Adenylyl sulfate (R00529, EC 2.7.7.4). Catalysed by sulfate adenylyltransferase subunit 2: cysD (ACFCXQ_05755).
  Pyruvate <=> Phosphoenolpyruvate. ATP + Pyruvate <=> ADP + Phosphoenolpyruvate (R00200, EC 2.7.1.40). Catalysed by pyruvate kinase: pyk (ACFCXQ_05020).
  Pyruvate <=> Acetyl-CoA. Pyruvate + CoA + NAD+ <=> Acetyl-CoA + CO2 + NADH + H+ (R00209, EC 1.2.1.104). Catalysed by dihydrolipoyl dehydrogenase: lpdA (ACFCXQ_10715), lpdA (ACFCXQ_12245).
  2-Oxoglutarate <=> Succinyl-CoA. 2-Oxoglutarate + CoA + NAD+ <=> Succinyl-CoA + CO2 + NADH + H+ (R08549, EC 1.2.1.105). Catalysed by dihydrolipoyl dehydrogenase: lpdA.
  L-Glutamate <=> L-Glutamyl-tRNA(Glu). tRNA(Glu) + L-Glutamate + ATP <=> L-Glutamyl-tRNA(Glu) + Diphosphate + AMP (R05578, EC 6.1.1.17). Catalysed by glutamyl-tRNA synthetase: gltX (ACFCXQ_11040).
  Hydrogen sulfide + O-Acetyl-L-serine <=> Acetate + L-Cysteine. O-Acetyl-L-serine + Hydrogen sulfide <=> L-Cysteine + Acetate (R00897, EC 2.5.1.47). Catalysed by cysteine synthase: cysK (ACFCXQ_10495).
  2-Phospho-D-glycerate <=> 3-Phospho-D-glycerate (R01518, EC 5.4.2.11). Catalysed by 2,3-bisphosphoglycerate-dependent phosphoglycerate mutase: gpmA (ACFCXQ_02740).
  4-Maleylacetoacetate <=> 4-Fumarylacetoacetate (R03181, EC 5.2.1.2). Catalysed by maleylacetoacetate isomerase: maiA (ACFCXQ_13500).
  Ammonia <=> L-Glutamine. ATP + L-Glutamate + Ammonia <=> ADP + Orthophosphate + L-Glutamine (R00253, EC 6.3.1.2). Catalysed by glutamine synthetase: glnA (ACFCXQ_07445).
  2,3,4,5-Tetrahydrodipicolinate <=> (2S,4S)-4-Hydroxy-2,3,4,5-tetrahydrodipicolinate. 2,3,4,5-Tetrahydrodipicolinate + NAD+ + H2O <=> (2S,4S)-4-Hydroxy-2,3,4,5-tetrahydrodipicolinate + NADH + H+ (R04198, EC 1.17.1.8). Catalysed by 4-hydroxy-tetrahydrodipicolinate reductase: dapB (ACFCXQ_05965).
  2,3,4,5-Tetrahydrodipicolinate <=> (2S,4S)-4-Hydroxy-2,3,4,5-tetrahydrodipicolinate. 2,3,4,5-Tetrahydrodipicolinate + NADP+ + H2O <=> (2S,4S)-4-Hydroxy-2,3,4,5-tetrahydrodipicolinate + NADPH + H+ (R04199, EC 1.17.1.8). Catalysed by 4-hydroxy-tetrahydrodipicolinate reductase: dapB.
  2,3,4,5-Tetrahydrodipicolinate <=> N-Succinyl-2-L-amino-6-oxoheptanedioate. Succinyl-CoA + 2,3,4,5-Tetrahydrodipicolinate + H2O <=> CoA + N-Succinyl-2-L-amino-6-oxoheptanedioate (R04365, EC 2.3.1.117). Catalysed by 2,3,4,5-tetrahydropyridine-2,6-dicarboxylate N-succinyltransferase: dapD (ACFCXQ_14200).
